# De Novo Triacylglycerol Biosynthesis TG(15:0/18:1(11Z)/20:5(5Z,8Z,11Z,14Z,17Z)) (SMP0017176, PW018051)

Organism: Homo sapiens
Category: Metabolic

## Reactions and transport
1. NADH + Dihydroxyacetone phosphate + Hydrogen Ion => NAD + Glycerol 3-phosphate; enzyme: Glycerol-3-phosphate dehydrogenase [NAD(+)], cytoplasmic (GPD1)
2. Pentadecanoyl-CoA + Glycerol 3-phosphate => Coenzyme A + LPA(15:0/0:0); enzyme: Glycerol-3-phosphate acyltransferase 1, mitochondrial (GPAM)
3. LPA(15:0/0:0) + cis-Vaccenoyl-CoA => Coenzyme A + PA(15:0/18:1(11Z)); enzyme: 1-acyl-sn-glycerol-3-phosphate acyltransferase alpha (AGPAT1)
4. Water + PA(15:0/18:1(11Z)) => DG(15:0/18:1(11Z)/0:0) + Phosphate; enzyme: Phosphatidate phosphatase LPIN1 (LPIN1)
5. DG(15:0/18:1(11Z)/0:0) + Eicosapentaenoyl-CoA => Coenzyme A + TG(15:0/18:1(11Z)/20:5(5Z,8Z,11Z,14Z,17Z)); enzyme: Diacylglycerol O-acyltransferase 1 (DGAT1)

## Linked pathways
Glycolysis via Dihydroxyacetone phosphate

## Proteins
Glycerol-3-phosphate acyltransferase 1, mitochondrial (GPAM, Q9HCL2); Glycerol-3-phosphate dehydrogenase [NAD(+)], cytoplasmic (GPD1, P21695); 1-acyl-sn-glycerol-3-phosphate acyltransferase alpha (AGPAT1, Q99943); Diacylglycerol O-acyltransferase 1 (DGAT1, O75907); Phosphatidate phosphatase LPIN1 (LPIN1, Q14693)

## Metabolites
Coenzyme A; DG(15:0/18:1(11Z)/0:0); Dihydroxyacetone phosphate; Eicosapentaenoyl-CoA; Glycerol 3-phosphate; Hydrogen Ion; LPA(15:0/0:0); NAD; NADH; PA(15:0/18:1(11Z)); Pentadecanoyl-CoA; Phosphate; TG(15:0/18:1(11Z)/20:5(5Z,8Z,11Z,14Z,17Z)); Water; cis-Vaccenoyl-CoA

## Summary
A triglyceride (TG, triacylglycerol, TAG, or triacylglyceride) is an ester derived from glycerol and three fatty acids. Triglycerides are the main constituents of body fat in humans and other animals, as well as vegetable fat. They are also present in the blood to enable the bidirectional transference of adipose fat and blood glucose from the liver, and are a major component of human skin oils. (Wikipedia) De novo biosynthesis of triglycerides is also known as the phosphatidic acid pathway, and it is mainly associated with the liver and adipose tissue. All membrane-localized enzymes are coloured dark green in the image. First, dihydroxyacetone phosphate (or glycerone phosphate) from glycolysis is used by the cytosolic enzyme glycerol-3-phosphate dehydrogenase [NAD(+)] to synthesize sn-glycerol 3-phosphate. Second, the mitochondrial outer membrane enzyme glycerol-3-phosphate acyltransferase esterifies an acyl-group to the sn-1 position of sn-glycerol 3-phosphate to form 1-acyl-sn-glycerol 3-phosphate (lysophosphatidic acid or LPA). The next three steps are localized to the endoplasmic reticulum membrane. The enzyme 1-acyl-sn-glycerol-3-phosphate acyltransferase converts LPA into phosphatidic acid (1,2-diacyl-sn-glycerol 3-phosphate) by esterifying an acyl-group to the sn-2 position of the glycerol backbone. Next, magnesium-dependent phosphatidate phosphatase catalyzes the conversion of phosphatidic acid into diacylglycerol. Last, the enzyme diacylglycerol O-acyltransferase synthesizes triacylglycerol from diacylglycerol and a fatty acyl-CoA.

## References
PMID 18238778, PMID 21873652, PMID 16214399, PMID 8944226, PMID 24549054, PMID 7772607, PMID 14702039, PMID 17974005